# Nicotinate and nicotinamide metabolism - Haloarcula sp. CBA1115
KEGG pathway hab00760
Organism: Haloarcula sp. CBA1115 (Prokaryotes > Archaea > Methanobacteriota > Haloarcula)
The steps and any description are KEGG's general ones. This genome's genes are matched to them by orthology.
Class: Metabolism > Metabolism of cofactors and vitamins

NAD biosynthesis, aspartate => quinolinate => NAD (module M00115, partly present):
1. L-Aspartate => Iminoaspartate. L-Aspartate + Oxygen <=> Iminoaspartate + Hydrogen peroxide (R00481, EC 1.4.3.16). Catalysed by L-aspartate oxidase: SG26_11050.
2. Iminoaspartate => Quinolinate. Quinolinate + 2 H2O + Orthophosphate <=> Iminoaspartate + Glycerone phosphate (R04292, EC 2.5.1.72). Catalysed by quinolinate synthase: SG26_11055.
3. Quinolinate => Nicotinate D-ribonucleotide. Reaction R03348. No gene is listed for this step.
4. Nicotinate D-ribonucleotide <=> Deamino-NAD+. ATP + Nicotinate D-ribonucleotide <=> Diphosphate + Deamino-NAD+ (R03005, EC 2.7.7.1). Catalysed by nicotinamide-nucleotide adenylyltransferase: SG26_04655.
5. Deamino-NAD+ => NAD+. ATP + Deamino-NAD+ + Ammonia <=> AMP + Diphosphate + NAD+ (R00189, EC 6.3.1.5). Catalysed by NAD+ synthase: SG26_06955, SG26_18245.

Further reactions:
* Succinate semialdehyde => Succinate. Succinate semialdehyde + NAD+ + H2O <=> Succinate + NADH + H+ (R00713, EC 1.2.1.16). Catalysed by succinate-semialdehyde dehydrogenase / glutarate-semialdehyde dehydrogenase: SG26_00710.
* Succinate semialdehyde => Succinate. Succinate semialdehyde + NADP+ + H2O <=> Succinate + NADPH + H+ (R00714, EC 1.2.1.16, 1.2.1.79). Catalysed by succinate-semialdehyde dehydrogenase / glutarate-semialdehyde dehydrogenase: SG26_00710.
* Nicotinate D-ribonucleotide <=> Nicotinate. Nicotinate D-ribonucleotide + Diphosphate + ADP + Orthophosphate <=> Nicotinate + 5-Phospho-alpha-D-ribose 1-diphosphate + ATP + H2O + H+ (R01724, EC 6.3.4.21). Catalysed by nicotinate phosphoribosyltransferase: SG26_06060.
* Nicotinate D-ribonucleotide => Nicotinate D-ribonucleoside. Nicotinate D-ribonucleotide + H2O <=> Nicotinate D-ribonucleoside + Orthophosphate (R03346, EC 3.1.3.5). Catalysed by 5'-nucleotidase: SG26_12935; 5'/3'-nucleotidase: SG26_13440; 5'-nucleotidase / UDP-sugar diphosphatase: SG26_09345.
* Nicotinamide D-ribonucleotide <=> NAD+. ATP + Nicotinamide D-ribonucleotide <=> Diphosphate + NAD+ (R00137, EC 2.7.7.1). Catalysed by nicotinamide-nucleotide adenylyltransferase: SG26_04655.
* NAD+ => NADP+. ATP + NAD+ <=> ADP + NADP+ (R00104, EC 2.7.1.23). Catalysed by NAD+ kinase: SG26_14870, SG26_10965.
* NAD+ => Nicotinamide. NAD+ + Histone N6-acetyl-L-lysine + H2O <=> Nicotinamide + Histone-L-lysine + O-Acetyl-ADP-ribose + H+ (R10633, EC 2.3.1.286). Catalysed by NAD-dependent protein deacetylase/lipoamidase: SG26_13635.
* NAD+ => Nicotinamide. NAD+ + Protein N6-acetyl-L-lysine + H2O <=> Nicotinamide + Protein lysine + O-Acetyl-ADP-ribose + H+ (R10634, EC 2.3.1.286). Catalysed by NAD-dependent protein deacetylase/lipoamidase: SG26_13635.
* Nicotinamide D-ribonucleotide => Nicotinate D-ribonucleotide. Nicotinamide D-ribonucleotide + H2O <=> Nicotinate D-ribonucleotide + Ammonia (R02322, EC 3.5.1.42). Catalysed by nicotinamide-nucleotide amidase: SG26_14720.
* Nicotinamide D-ribonucleotide => Nicotinamide-beta-riboside. Nicotinamide D-ribonucleotide + H2O <=> Nicotinamide-beta-riboside + Orthophosphate (R02323, EC 3.1.3.5). Catalysed by 5'-nucleotidase: SG26_12935; 5'/3'-nucleotidase: SG26_13440; 5'-nucleotidase / UDP-sugar diphosphatase: SG26_09345.
